One subsystem of AGORA2 Salmonella enterica subsp enterica serovar Typhi str BL196, a genome-scale metabolic model of Salmonella enterica subsp enterica serovar Typhi str BL196, version 2.01: 18 reactions and 28 genes.

1. 3, 4-Dihydroxyphenylethyleneglycol:NAD+ Oxidoreductase, EC 1.1.1.1
   3,4-Dihydroxymandelaldehyde + H+ + NADH <=> 3,4-Dihydroxyphenylethyleneglycol + NAD+  (cytosol)
   Genes: WP_000864933.1 or STBL196_RS0103345 or STBL196_RS0123465 or WP_000787713.1
   Rhea 31150; KEGG R04880; MetaNetX MNXR94833

2. 3-Hydroxyphenylacetate,NADH:oxygen oxidoreductase (3-hydroxylating), EC 1.14.13.3
   3-Hydroxyphenylacetate + H+ + NADH + O2 => (3,4-dihydroxyphenyl)acetate + H2O + NAD+  (cytosol)
   Genes: STBL196_RS0122745 or WP_001195558.1
   MetaNetX MNXR15304

3. 3,4-dihydroxyphenylacetate 2,3-dioxygenase, EC 1.13.11.15
   (3,4-dihydroxyphenyl)acetate + O2 => 5-Carboxymethyl-2-hydroxymuconate semialdehyde + H+  (cytosol)
   Genes: (STBL196_RS0122765 or WP_000516973.1) or (STBL196_RS0122765 or WP_000516973.1)
   MetaNetX MNXR56777

4. 5 carboxymethyl 2 hydroxymuconate delta isomerase, EC 5.3.3.10
   5-Carboxymethyl-2-hydroxymuconate <=> 5-Carboxy-2-oxohept-3-enedioate  (cytosol)
   Genes: STBL196_RS0122770
   MetaNetX MNXR81415

5. 5 carboxy 2 oxohept 3 enedioate decarboxylation, EC 4.1.1.68
   5-Carboxy-2-oxohept-3-enedioate + H+ => 2-Hydroxyhepta-2-4-dienedioate + CO2  (cytosol)
   Genes: STBL196_RS0122755
   MetaNetX MNXR85217

6. 2-hydroxyhepta-2,4-diene-1,7-dioate isomerase, EC 4.1.1.68
   2-Hydroxyhepta-2-4-dienedioate <=> 2-Oxohept-3-ene-1,7-dioate  (cytosol)
   Genes: WP_000679210.1 or STBL196_RS0122755
   MetaNetX MNXR85184

7. 2-oxo-hept-3-ene-1,7-dioate hydratase, EC 4.2.1.-
   2-Oxohept-3-ene-1,7-dioate + H2O => 2,4-Dihydroxyhept-2-enedioate  (cytosol)
   Genes: WP_000884795.1 or STBL196_RS0122775
   MetaNetX MNXR83522

8. Gentisate:oxygen 1,2-oxidoreductase (decyclizing)
   2,5-dihydroxybenzoate + O2 <=> H+ + Maleylpyruvate  (cytosol)
   Genes: STBL196_RS0112035 or WP_001289857.1

9. 3-Maleylpyruvate cis-trans-isomerase
   Maleylpyruvate <=> 3-Fumarylpyruvate  (cytosol)
   Genes: WP_000861345.1

10. Arogenate dehydrogenase (NAD+), EC 1.3.1.43
   L-Arogenate + NAD+ <=> CO2 + NADH + L-tyrosine  (cytosol)
   Genes: 1156917.3.3823_10_23.peg
   MetaNetX MNXR7251

11. 2-iminoacetate synthase
   S-Adenosyl-L-methionine + NADPH + L-tyrosine <=> 5-Deoxyadenosine + H+ + Iminoglycine + L-methionine + NADP+ + p-Cresol  (cytosol)
   Genes: 1156917.3.3672.peg

12. Tyrosine Transaminase, EC 2.6.1.1, 2.6.1.5, 2.6.1.57, 2.6.1.9
   2-Oxoglutarate + L-tyrosine <=> 3-(4-hydroxyphenyl)pyruvate + L-glutamate  (cytosol)
   Genes: 1156917.3.1368_16_21.peg or 1156917.3.1368_16_21.peg or 1156917.3.2387_20.peg or 1156917.3.4068_16.peg or 1156917.3.4400_21.peg or 1156917.3.4401_21.peg or 1156917.3.698_21.peg
   KEGG R00734; MetaNetX MNXR105000

13. 4-Hydroxyphenylpyruvate:oxygen oxidoreductase (decarboxylating)
   2 3-(4-hydroxyphenyl)pyruvate + O2 => 2 4-hydroxyphenylacetate + 2 CO2  (cytosol)
   Genes: WP_000815309.1

14. 4-hydroxyphenylacetate,nadh[c]:oxygen oxidoreductase (3-hydroxylating), EC 1.14.13.3
   4-hydroxyphenylacetate + H+ + NADH + O2 => (3,4-dihydroxyphenyl)acetate + H2O + NAD+  (cytosol)
   Genes: STBL196_RS0122745 or WP_001195558.1
   MetaNetX MNXR72011

15. prephenate dehydrogenase, EC 1.3.1.12
   NAD+ + Prephenate => 3-(4-hydroxyphenyl)pyruvate + CO2 + NADH  (cytosol)
   Genes: 1156917.3.3823_10_23.peg
   MetaNetX MNXR4402

16. PrephenateNADP+ oxidoreductase(decarboxylating), EC 1.3.1.13
   NADP+ + Prephenate => 3-(4-hydroxyphenyl)pyruvate + CO2 + NADPH  (cytosol)
   Genes: STBL196_RS0118960
   MetaNetX MNXR4403

17. ATP:[protein]-L-tyrosine O-phosphotransferase (receptor-type)
   ATP + H+ + Protein tyrosine <=> Protein Tyrosine Phosphate + ADP  (cytosol)
   Genes: WP_024135205.1

18. Catechol O-Methyltransferase, EC 2.1.1.6
   S-Adenosyl-L-methionine + Tyramine => N-methyltyraminium + S-Adenosyl-L-homocysteine + H+  (cytosol)
   Genes: STBL196_RS0120750
   MetaNetX MNXR7608

Genes: 1156917.3.3672.peg, WP_000864933.1, STBL196_RS0103345, STBL196_RS0123465, WP_000787713.1, WP_000815309.1, STBL196_RS0122745, WP_001195558.1, STBL196_RS0122755, STBL196_RS0122770, STBL196_RS0122765, WP_000516973.1, STBL196_RS0112035, WP_001289857.1, WP_000679210.1, 1156917.3.3823_10_23.peg, WP_000861345.1, WP_000884795.1, STBL196_RS0122775, STBL196_RS0118960, WP_024135205.1, STBL196_RS0120750, 1156917.3.1368_16_21.peg, 1156917.3.2387_20.peg, 1156917.3.4068_16.peg, 1156917.3.4400_21.peg, 1156917.3.4401_21.peg, 1156917.3.698_21.peg

Subsystem: Tyrosine metabolism